De Novo Triacylglycerol Biosynthesis TG(10:0/a-17:0/i-13:0) (SMP0101498, PW102538)

Organism: Mus musculus
Category: Metabolic

Description
A triglyceride (TG, triacylglycerol, TAG, or triacylglyceride) is an ester derived from glycerol and three fatty acids. Triglycerides are the main constituents of body fat in humans and other animals, as well as vegetable fat. They are also present in the blood to enable the bidirectional transference of adipose fat and blood glucose from the liver, and are a major component of human skin oils (Wikipedia). De novo biosynthesis of triglycerides is also known as the phosphatidic acid pathway, and it is mainly associated with the liver and adipose tissue. All membrane-localized enzymes are coloured dark green in the image. First, dihydroxyacetone phosphate (or glycerone phosphate) from glycolysis is used by the cytosolic enzyme glycerol-3-phosphate dehydrogenase [NAD(+)] to synthesize sn-glycerol 3-phosphate. Second, the mitochondrial outer membrane enzyme glycerol-3-phosphate acyltransferase esterifies an acyl-group to the sn-1 position of sn-glycerol 3-phosphate to form 1-acyl-sn-glycerol 3-phosphate (lysophosphatidic acid or LPA). The next three steps are localized to the endoplasmic reticulum membrane. The enzyme 1-acyl-sn-glycerol-3-phosphate acyltransferase converts LPA into phosphatidic acid (1,2-diacyl-sn-glycerol 3-phosphate) by esterifying an acyl-group to the sn-2 position of the glycerol backbone. Next, magnesium-dependent phosphatidate phosphatase catalyzes the conversion of phosphatidic acid into diacylglycerol. Last, the enzyme diacylglycerol O-acyltransferase synthesizes triacylglycerol from diacylglycerol and a fatty acyl-CoA.

Reactions and transport
1. NADH + Dihydroxyacetone phosphate + Hydrogen Ion => NAD + Glycerol 3-phosphate; enzyme: Glycerol-3-phosphate dehydrogenase [NAD(+)], cytoplasmic (Gpd1)
2. Decanoyl-CoA + Glycerol 3-phosphate => Coenzyme A + LPA(10:0/0:0); enzyme: Glycerol-3-phosphate acyltransferase 1, mitochondrial (Gpam)
3. Transport: LPA(10:0/0:0) [Mitochondrial Outer Membrane] => LPA(10:0/0:0) [Endoplasmic Reticulum Membrane]
4. Anteisoheptadecanoyl-CoA + LPA(10:0/0:0) => Coenzyme A + PA(10:0/a-17:0); enzyme: 1-acyl-sn-glycerol-3-phosphate acyltransferase beta (Agpat2)
5. PA(10:0/a-17:0) + Water => DG(10:0/a-17:0/0:0) + Phosphate; enzyme: Phosphatidate phosphatase LPIN1 (Lpin1)
6. DG(10:0/a-17:0/0:0) + Isotridecanoyl-CoA => Coenzyme A + TG(10:0/a-17:0/i-13:0); enzyme: Diacylglycerol O-acyltransferase 1 (Dgat1)

Linked pathways
Glycolysis via Dihydroxyacetone phosphate

Proteins
Diacylglycerol O-acyltransferase 1 (Dgat1, Q9Z2A7); Glycerol-3-phosphate acyltransferase 1, mitochondrial (Gpam, Q61586); Phosphatidate phosphatase LPIN1 (Lpin1, Q91ZP3); 1-acyl-sn-glycerol-3-phosphate acyltransferase beta (Agpat2, Q8K3K7); Glycerol-3-phosphate dehydrogenase [NAD(+)], cytoplasmic (Gpd1, P13707)

Metabolites
Anteisoheptadecanoyl-CoA; Coenzyme A; DG(10:0/a-17:0/0:0); Decanoyl-CoA; Dihydroxyacetone phosphate; Glycerol 3-phosphate; Hydrogen Ion; Isotridecanoyl-CoA; LPA(10:0/0:0); NAD; NADH; PA(10:0/a-17:0); Phosphate; TG(10:0/a-17:0/i-13:0); Water